model_w_kdg_ex (C-CoMP-STC/GEM-mit1002): Glycine, serine and threonine metabolism
Organism: an organism or community that the file does not name
26 reactions and 34 genes.
The model file names no subsystems; reactions are grouped by the subsystem or pathway that their identifiers have in BiGG, VMH, KEGG or MetaCyc, so a group may be only a fragment of its pathway.

1. ATP:L-aspartate 4-phosphotransferase, EC 2.7.2.4
   ATP + L-Aspartate <-> ADP + 4-Phospho-L-aspartate  (cytosol)
   Genes: thrA and lysC

2. L-Aspartate-4-semialdehyde:NADP+ oxidoreductase (phosphorylating), EC 1.2.1.11
   NADPH + H+ + 4-Phospho-L-aspartate -> NADP + Phosphate + L-Aspartate4-semialdehyde  (cytosol)
   Genes: G_WP_049589153.1 and asd

3. L-Homoserine:NAD+ oxidoreductase, EC 1.1.1.3
   NAD + L-Homoserine <-> NADH + H+ + L-Aspartate4-semialdehyde  (cytosol)
   Genes: thrA

4. L-Homoserine:NADP+ oxidoreductase, EC 1.1.1.3
   NADP + L-Homoserine <-> NADPH + H+ + L-Aspartate4-semialdehyde  (cytosol)
   Genes: thrA

5. 5,10-Methylenetetrahydrofolate:glycine hydroxymethyltransferase, EC 2.1.2.1
   H2O + Glycine + 5-10-Methylenetetrahydrofolate <-> L-Serine + Tetrahydrofolate  (cytosol)
   Genes: glyA and G_WP_049586601.1

6. L-serine ammonia-lyase, EC 4.3.1.17, 4.3.1.19
   L-Serine -> NH3 + Pyruvate  (cytosol)
   Genes: ilvA or sdsA or ilvA

7. L-Serine:pyruvate aminotransferase, EC 2.6.1.51
   Pyruvate + L-Serine <-> L-Alanine + Hydroxypyruvate  (cytosol)
   Genes: pucG and G_WP_049586277.1

8. Glycerate:NAD+ oxidoreductase, EC 1.1.1.26, 1.1.1.29, 1.1.1.81
   Hydroxypyruvate + NADH + H+ <-> Glycerate + NAD  (cytosol)
   Genes: adhP or eutG or hprA or fldH

9. Glycerate:NAD+ oxidoreductase, EC 1.1.1.79, 1.1.1.81
   Hydroxypyruvate + NADPH + H+ <-> Glycerate + NADP  (cytosol)
   Genes: adhP or adh or ahr or glyr or G_WP_049588126.1

10. L-serine hydro-lyase [adding 1-C-(indol-3-yl)glycerol 3-phosphate; L-tryptophan and glyceraldehyde-3-phosphate-forming], EC 4.2.1.20
   L-Serine + Indoleglycerol phosphate -> H2O + L-Tryptophan + Glyceraldehyde3-phosphate  (cytosol)
   Genes: trpB and trpA

11. L-serine hydro-lyase (adding homocysteine; L-cystathionine-forming), EC 4.2.1.22
   L-Serine + Homocysteine <-> H2O + (2R)-2-azaniumyl-4-{[(2R)-2-azaniumyl-2-carboxylatoethyl]sulfanyl}butanoate  (cytosol)
   Genes: cysK

12. Aminoacetone:oxygen oxidoreductase(deaminating)(flavin-containing), EC 1.4.3.4, 1.4.3.21
   H2O + O2 + Aminoacetone -> NH3 + H2O2 + 2-Oxopropanal  (cytosol)
   Genes: G_WP_049586608.1

13. ATP:L-homoserine O-phosphotransferase, EC 2.7.1.39
   ATP + L-Homoserine -> ADP + H+ + O-Phospho-L-homoserine  (cytosol)
   Genes: thrB

14. O-phospho-L-homoserine phosphate-lyase (adding water;L-threonine-forming), EC 4.2.3.1, 4.2.99.2
   H2O + O-Phospho-L-homoserine -> Phosphate + L-Threonine  (cytosol)
   Genes: thrC

15. L-threonine ammonia-lyase (2-oxobutanoate-forming), EC 4.3.1.19
   L-Threonine -> NH3 + 2-Oxobutyrate  (cytosol)
   Genes: ilvA or ilvA

16. L-Threonine:NAD+ oxidoreductase, EC 1.1.1.103
   NAD + L-Threonine <-> NADH + H+ + L-2-Amino-acetoacetate  (cytosol)
   Genes: tdh

17. O-phospho-L-serine phosphohydrolase, EC 3.1.3.3
   H2O + phosphoserine -> Phosphate + L-Serine  (cytosol)
   Genes: serB

18. glycine:lipoylprotein oxidoreductase (decarboxylating and acceptor-aminomethylating), EC 1.4.4.2
   Glycine + H+ + Protein N6-(lipoyl)lysine -> CO2 + S-aminomethyldihydrolipoamide  (cytosol)
   Genes: gcvP

19. 3-Phospho-D-glycerate:NAD+ 2-oxidoreductase, EC 1.1.1.95
   NAD + 3-Phosphoglycerate <-> NADH + H+ + 3-Phosphonooxypyruvate  (cytosol)
   Genes: adhP or eutG

20. 3-Phosphoserine:2-oxoglutarate aminotransferase, EC 2.6.1.52
   2-Oxoglutarate + phosphoserine <-> L-Glutamate + 3-Phosphonooxypyruvate  (cytosol)
   Genes: serC

21. Glycine:2-oxoglutarate aminotransferase, EC 2.6.1.4
   2-Oxoglutarate + Glycine <-> L-Glutamate + Glyoxalate  (cytosol)
   Genes: argD

22. Acetyl-CoA:glycine C-acetyltransferase, EC 2.3.1.29
   Acetyl-CoA + Glycine -> CoA + L-2-Amino-acetoacetate  (cytosol)
   Genes: gcat

23. p-cumic alcohol:NAD+ oxidoreductase, EC 1.2.1.8
   H2O + NAD + Betaine aldehyde -> NADH + 2 H+ + BET  (cytosol)
   Genes: betB or G_WP_049588355.1

24. p-Cumic alcohol:NADP+ oxidoreductase, EC 1.2.1.8
   H2O + NADP + Betaine aldehyde -> NADPH + 2 H+ + BET  (cytosol)
   Genes: betB

25. choline dehydrogenase, EC 1.1.1.1
   NAD + Choline <-> NADH + H+ + Betaine aldehyde  (cytosol)
   Genes: adhP or eutG or betA or G_WP_049587746.1

26. Choline:NADP+ oxidoreductase, EC 1.1.1.2
   Betaine aldehyde + NADPH + H+ <-> Choline + NADP  (cytosol)
   Genes: adhP or adh or ahr or betA or G_WP_049587746.1

Genes: betB, G_WP_049588355.1, ilvA, sdsA, thrA, lysC, glyA, G_WP_049586601.1, G_WP_049586608.1, G_WP_049589153.1, asd, pucG, G_WP_049586277.1, thrB, serB, thrC, gcvP, adhP, eutG, tdh, betA, G_WP_049587746.1, trpB, trpA, gcat, serC, argD, cysK, hprA, fldH, adh, ahr, glyr, G_WP_049588126.1